One subsystem of blankName (saracardoso/Metabolic_Models), a genome-scale metabolic model of Homo sapiens: 33 reactions and 16 genes.

1. MAR01847, EC 3.1.6.2
   H2O + sulfoglycolithocholate -> glycolithocholate + H+ + sulfate  (cytosol)
   Genes: STS
   Evidence: PMID 1606923, 10049998 Closed in the default model.

2. MAR01848, EC 6.2.1.7
   AMP + choloyl-CoA + PPi <-> ATP + cholate + CoA  (endoplasmic reticulum)
   Genes: SLC27A5 or SLC27A2
   Evidence: PMID 10749848, 10884298, 438652

3. MAR01875
   cholate [extracellular] + GSH [cytosol] + HCO3- [cytosol] -> cholate [cytosol] + GSH [extracellular] + HCO3- [extracellular]
   Genes: SLC7A9 or SLCO1A2 or SLCO1B3
   Evidence: PMID 11076394, 11076396, 14579113 Closed in the default model.

4. MAR01880
   cholate [extracellular] + glutathionyl-leukotriene C4 [cytosol] + HCO3- [cytosol] <-> cholate [cytosol] + glutathionyl-leukotriene C4 [extracellular] + HCO3- [extracellular]
   Genes: SLC7A9 or SLCO1A2 or SLCO1B3
   Evidence: PMID 11076394, 11076396, 14579113

5. MAR01885
   glycocholate [extracellular] + HCO3- [cytosol] + S-glutathionyl-ethacrynic acid [cytosol] <-> glycocholate [cytosol] + HCO3- [extracellular] + S-glutathionyl-ethacrynic acid [extracellular]
   Genes: SLC7A9 or SLCO1A2 or SLCO1B3
   Evidence: PMID 11076394, 11076396, 14579113

6. MAR01868
   ATP [cytosol] + glycocholate [cytosol] + H2O [cytosol] -> ADP [cytosol] + glycocholate [extracellular] + H+ [cytosol] + Pi [cytosol]
   Genes: ABCB11 or ABCC3 or ABCC4 or SLC51A or SLC51B or ABCC11
   Evidence: PMID 12663868, 17404808, 11076396 Closed in the default model.

7. MAR01862
   glycocholate [extracellular] + Na+ [extracellular] -> glycocholate [cytosol] + Na+ [cytosol]
   Genes: SLC10A1 or SLC10A2
   Evidence: PMID 15297262 Closed in the default model.

8. MAR01863
   glycocholate [extracellular] + 2 Na+ [extracellular] -> glycocholate [cytosol] + 2 Na+ [cytosol]
   Genes: SLC10A1 or SLC10A2
   Evidence: PMID 11076396, 11819755, 17404808, 6384004 Closed in the default model.

9. MAR01876
   glycocholate [extracellular] + GSH [cytosol] + HCO3- [cytosol] -> glycocholate [cytosol] + GSH [extracellular] + HCO3- [extracellular]
   Genes: SLC7A9 or SLCO1A2 or SLCO1B3
   Evidence: PMID 11076394, 11076396, 14579113 Closed in the default model.

10. MAR01887
   chenodiol [extracellular] + HCO3- [cytosol] + S-glutathionyl-2-4-dinitrobenzene [cytosol] <-> chenodiol [cytosol] + HCO3- [extracellular] + S-glutathionyl-2-4-dinitrobenzene [extracellular]
   Genes: SLC7A9 or SLCO1A2 or SLCO1B3
   Evidence: PMID 11076394, 11076396, 14579113

11. MAR01853
   ATP [cytosol] + chenodiol [cytosol] + H2O [cytosol] -> ADP [cytosol] + chenodiol [extracellular] + H+ [cytosol] + Pi [cytosol]
   Genes: ABCC2 or ABCC1
   Evidence: PMID 14716480, 15209530, 15297262 Closed in the default model.

12. MAR01864
   chenodiol [extracellular] + 2 Na+ [extracellular] -> chenodiol [cytosol] + 2 Na+ [cytosol]
   Genes: SLC10A1 or SLC10A2
   Evidence: PMID 11076396, 11819755, 17404808, 6384004 Closed in the default model.

13. MAR01886
   chenodiol [extracellular] + glutathionyl-leukotriene C4 [cytosol] + HCO3- [cytosol] -> chenodiol [cytosol] + glutathionyl-leukotriene C4 [extracellular] + HCO3- [extracellular]
   Genes: SLC7A9 or SLCO1A2 or SLCO1B3
   Evidence: PMID 11076394, 11076396, 14579113 Closed in the default model.

14. MAR01891
   HCO3- [cytosol] + S-glutathionyl-ethacrynic acid [cytosol] + taurocholate [extracellular] <-> HCO3- [extracellular] + S-glutathionyl-ethacrynic acid [extracellular] + taurocholate [cytosol]
   Genes: SLC7A9 or SLCO1A2 or SLCO1B3
   Evidence: PMID 11076394, 11076396, 14579113

15. MAR01870
   ATP [cytosol] + H2O [cytosol] + taurocholate [cytosol] -> ADP [cytosol] + H+ [cytosol] + Pi [cytosol] + taurocholate [extracellular]
   Genes: ABCB11 or ABCC3 or ABCC4 or SLC51A or SLC51B or ABCC11
   Evidence: PMID 12663868, 17404808, 11076396 Closed in the default model.

16. MAR01865
   2 Na+ [extracellular] + taurocholate [extracellular] -> 2 Na+ [cytosol] + taurocholate [cytosol]
   Genes: SLC10A1 or SLC10A2
   Evidence: PMID 11076396, 11819755, 17404808, 6384004 Closed in the default model.

17. MAR01877
   GSH [cytosol] + HCO3- [cytosol] + taurocholate [extracellular] -> GSH [extracellular] + HCO3- [extracellular] + taurocholate [cytosol]
   Genes: SLC7A9 or SLCO1A2 or SLCO1B3
   Evidence: PMID 11076394, 11076396, 14579113 Closed in the default model.

18. MAR01889
   glutathionyl-leukotriene C4 [cytosol] + HCO3- [cytosol] + taurocholate [extracellular] -> glutathionyl-leukotriene C4 [extracellular] + HCO3- [extracellular] + taurocholate [cytosol]
   Genes: SLC7A9 or SLCO1A2 or SLCO1B3
   Evidence: PMID 11076394, 11076396, 14579113 Closed in the default model.

19. MAR01890
   HCO3- [cytosol] + S-glutathionyl-2-4-dinitrobenzene [cytosol] + taurocholate [extracellular] -> HCO3- [extracellular] + S-glutathionyl-2-4-dinitrobenzene [extracellular] + taurocholate [cytosol]
   Genes: SLC7A9 or SLCO1A2 or SLCO1B3
   Evidence: PMID 11076394, 11076396, 14579113 Closed in the default model.

20. MAR01888
   chenodiol [extracellular] + HCO3- [cytosol] + S-glutathionyl-ethacrynic acid [cytosol] -> chenodiol [cytosol] + HCO3- [extracellular] + S-glutathionyl-ethacrynic acid [extracellular]
   Genes: SLC7A9 or SLCO1A2 or SLCO1B3
   Evidence: PMID 11076394, 11076396, 14579113 Closed in the default model.

21. MAR01883
   glutathionyl-leukotriene C4 [cytosol] + glycocholate [extracellular] + HCO3- [cytosol] -> glutathionyl-leukotriene C4 [extracellular] + glycocholate [cytosol] + HCO3- [extracellular]
   Genes: SLC7A9 or SLCO1A2 or SLCO1B3
   Evidence: PMID 11076394, 11076396, 14579113 Closed in the default model.

22. MAR01884
   glycocholate [extracellular] + HCO3- [cytosol] + S-glutathionyl-2-4-dinitrobenzene [cytosol] -> glycocholate [cytosol] + HCO3- [extracellular] + S-glutathionyl-2-4-dinitrobenzene [extracellular]
   Genes: SLC7A9 or SLCO1A2 or SLCO1B3
   Evidence: PMID 11076394, 11076396, 14579113 Closed in the default model.

23. MAR01881
   cholate [extracellular] + HCO3- [cytosol] + S-glutathionyl-2-4-dinitrobenzene [cytosol] -> cholate [cytosol] + HCO3- [extracellular] + S-glutathionyl-2-4-dinitrobenzene [extracellular]
   Genes: SLC7A9 or SLCO1A2 or SLCO1B3
   Evidence: PMID 11076394, 11076396, 14579113 Closed in the default model.

24. MAR01882
   cholate [extracellular] + HCO3- [cytosol] + S-glutathionyl-ethacrynic acid [cytosol] -> cholate [cytosol] + HCO3- [extracellular] + S-glutathionyl-ethacrynic acid [extracellular]
   Genes: SLC7A9 or SLCO1A2 or SLCO1B3
   Evidence: PMID 11076394, 11076396, 14579113 Closed in the default model.

25. MAR01896
   ATP [cytosol] + bilirubin-bisglucuronoside [cytosol] + H2O [cytosol] -> ADP [cytosol] + bilirubin-bisglucuronoside [extracellular] + H+ [cytosol] + Pi [cytosol]
   Genes: ABCC2 or ABCC1 or ABCC3
   Evidence: PMID 16983557, 16847695 Closed in the default model.

26. MAR01866
   2 Na+ [extracellular] + taurochenodeoxycholate [extracellular] -> 2 Na+ [cytosol] + taurochenodeoxycholate [cytosol]
   Genes: SLC10A1 or SLC10A2
   Evidence: PMID 11076396, 11819755, 17404808, 6384004 Closed in the default model.

27. MAR01872
   ATP [cytosol] + H2O [cytosol] + taurochenodeoxycholate [cytosol] -> ADP [cytosol] + H+ [cytosol] + Pi [cytosol] + taurochenodeoxycholate [extracellular]
   Genes: ABCB11 or ABCC1 or ABCC3 or ABCC4 or SLC51A or SLC51B
   Evidence: PMID 12663868, 17404808, 11076396 Closed in the default model.

28. MAR01879
   GSH [cytosol] + HCO3- [cytosol] + taurochenodeoxycholate [extracellular] -> GSH [extracellular] + HCO3- [extracellular] + taurochenodeoxycholate [cytosol]
   Genes: SLC7A9 or SLCO1A2 or SLCO1B3
   Evidence: PMID 11076394, 11076396, 14579113 Closed in the default model.

29. MAR01892
   glutathionyl-leukotriene C4 [cytosol] + HCO3- [cytosol] + taurochenodeoxycholate [extracellular] -> glutathionyl-leukotriene C4 [extracellular] + HCO3- [extracellular] + taurochenodeoxycholate [cytosol]
   Genes: SLC7A9 or SLCO1A2 or SLCO1B3
   Evidence: PMID 11076394, 11076396, 14579113 Closed in the default model.

30. MAR01893
   HCO3- [cytosol] + S-glutathionyl-2-4-dinitrobenzene [cytosol] + taurochenodeoxycholate [extracellular] -> HCO3- [extracellular] + S-glutathionyl-2-4-dinitrobenzene [extracellular] + taurochenodeoxycholate [cytosol]
   Genes: SLC7A9 or SLCO1A2 or SLCO1B3
   Evidence: PMID 11076394, 11076396, 14579113 Closed in the default model.

31. MAR01894
   HCO3- [cytosol] + S-glutathionyl-ethacrynic acid [cytosol] + taurochenodeoxycholate [extracellular] -> HCO3- [extracellular] + S-glutathionyl-ethacrynic acid [extracellular] + taurochenodeoxycholate [cytosol]
   Genes: SLC7A9 or SLCO1A2 or SLCO1B3
   Evidence: PMID 11076394, 11076396, 14579113 Closed in the default model.

32. MAR01867
   glycochenodeoxycholate [extracellular] + 2 Na+ [extracellular] -> glycochenodeoxycholate [cytosol] + 2 Na+ [cytosol]
   Genes: SLC10A1 or SLC10A2
   Evidence: PMID 11076396, 11819755, 17404808, 6384004 Closed in the default model.

33. MAR01874
   ATP [cytosol] + glycochenodeoxycholate [cytosol] + H2O [cytosol] -> ADP [cytosol] + glycochenodeoxycholate [extracellular] + H+ [cytosol] + Pi [cytosol]
   Genes: ABCB11 or ABCC3 or ABCC4 or SLC51A or SLC51B
   Evidence: PMID 12663868, 17404808, 11076396 Closed in the default model.

Subsystem: Bile acid recycling